A KEGG organism pathway
Organism: Taylorella asinigenitalis 14/45 (Prokaryotes > Bacteria > Betaproteobacteria > Taylorella)
The steps and any description are KEGG's general ones. This genome's genes are matched to them by orthology.

Genes:
- rppH (KUM_0238): RNA pyrophosphohydrolase [K08311; EC 3.6.1.-]
- rne (KUM_0556): ribonuclease E [K08300; EC 3.1.26.12]
- eno (KUM_1349): =enolase [K01689; EC 4.2.1.11]
- pnp (KUM_0343): polyribonucleotide nucleotidyltransferase [K00962; EC 2.7.7.8]
- rhlE (KUM_0647): putative ATP-dependent RNA helicase [K11927; EC 5.6.2.7]
- rnr (KUM_0148): ribonuclease R [K12573; EC 3.1.13.1]
- KUM_0637: putative DNA helicase [K03654; EC 5.6.2.4]
- rho (KUM_0890): transcription termination factor Rho [K03628]
- dnaK (KUM_0707): chaperone protein DnaK [K04043]
- groL (KUM_0224): putative 60 kda chaperonin/Cpn60/GroEL protein [K04077; EC 5.6.1.7]
- hfq (KUM_0793): Hfq protein [K03666]
- KUM_1397: polyphosphate kinase 2 [K22468; EC 2.7.4.34]
- pcnB (KUM_0659): poly(A) polymerase [K00970; EC 2.7.7.19]

The pathway described above: RNA degradation - Taylorella asinigenitalis 14/45
KEGG pathway tat03018
Class: Genetic Information Processing > Folding, sorting and degradation

The correct processing, quality control and turnover of cellular RNA molecules are critical to many aspects in the expression of genetic information. In eukaryotes, two major pathways of mRNA decay exist and both pathways are initiated by poly(A) shortening of the mRNA. In the 5' to 3' pathway, this is followed by decapping which then permits the 5' to 3' exonucleolytic degradation of transcripts. In the 3' to 5' pathway, the exosome, a large multisubunit complex, plays a key role. The exosome exists in archaeal cells, too. In bacteria, endoribonuclease E, a key enzyme involved in RNA decay and processing, organizes a protein complex called degradosome. RNase E or R interacts with the phosphate-dependent exoribonuclease polynucleotide phosphorylase, DEAD-box helicases, and additional factors in the RNA-degrading complex.
